A KEGG organism pathway
Organism: Sphingobium sp. TA15 (Prokaryotes > Bacteria > Alphaproteobacteria > Sphingobium)
Derived from the reference map by orthology, which does not show that the pathway is active here.
Only part of this genome's gene assignments is listed here.

[Reactions]
D-Mannose 6-phosphate <=> D-Mannose 1-phosphate (R01818, EC 5.4.2.8). Catalysed by phosphomannomutase: manB (Sj15T_22590), Sj15T_27390.
GDP-mannose => GDP-4-dehydro-6-deoxy-D-mannose. GDP-mannose <=> GDP-4-dehydro-6-deoxy-D-mannose + H2O (R00888, EC 4.2.1.47). Catalysed by GDPmannose 4,6-dehydratase: gmd (Sj15T_22730).
D-Fructose 1,6-bisphosphate => D-Fructose 6-phosphate. D-Fructose 1,6-bisphosphate + H2O <=> D-Fructose 6-phosphate + Orthophosphate (R00762, EC 3.1.3.11). Catalysed by fructose-1,6-bisphosphatase I: fbp (Sj15T_03170); fructose-1,6-bisphosphatase II / sedoheptulose-1,7-bisphosphatase: Sj15T_33600.
D-Glyceraldehyde 3-phosphate <=> Glycerone phosphate (R01015, EC 5.3.1.1). Catalysed by triosephosphate isomerase (TIM): cbbJ (Sj15T_07590).
D-Allose 6-phosphate <=> D-Allulose 6-phosphate (R09030, EC 5.3.1.6). Catalysed by ribose 5-phosphate isomerase B: Sj15T_14620.

This pathway is Fructose and mannose metabolism - Sphingobium sp. TA15.
KEGG pathway spta00051
Class: Metabolism > Carbohydrate metabolism

[Modules complete in this genome]
GDP-Man biosynthesis, Fru-6P => GDP-Man (M01000)
GDP-6-deoxy-Tal biosynthesis, GDP-Man => GDP-6-deoxy-Tal (M01019)
